One subsystem of KB1 (AGStecher/OMM12-Resource), a genome-scale metabolic model of Enterococcus faecalis: 42 reactions and 14 genes.

reaction | equation | compartment | EC | gene rule | PMID
ATP:D-glucose 6-phosphotransferase | D-Glucose + ATP -> H+ + ADP + D-glucose-6-phosphate | cytosol | 2.7.1.1, 2.7.1.2 | QQR11134_1 | -
D-glucose-6-phosphate aldose-ketose-isomerase | D-glucose-6-phosphate <-> D-fructose-6-phosphate | cytosol | 5.3.1.9 | QQR12115_1 | -
ATP:D-fructose-6-phosphate 1-phosphotransferase | ATP + D-fructose-6-phosphate -> H+ + ADP + D-fructose-1,6-bisphosphate | cytosol | 2.7.1.11 | QQR11744_1 | -
D-fructose-1,6-bisphosphate D-glyceraldehyde-3-phosphate-lyase (glycerone-phosphate-forming) | D-fructose-1,6-bisphosphate <-> Glycerone-phosphate + Glyceraldehyde3-phosphate | cytosol | 4.1.2.13, 4.1.2.7 | QQR11901_1 | -
D-glyceraldehyde-3-phosphate aldose-ketose-isomerase | Glyceraldehyde3-phosphate <-> Glycerone-phosphate | cytosol | 5.3.1.1 | QQR12478_1 | -
Sedoheptulose 1,7-bisphosphate D-glyceraldehyde-3-phosphate-lyase | Sedoheptulose 1,7-bisphosphate <-> Glycerone-phosphate + D-Erythrose4-phosphate | cytosol | 4.1.2.13, 4.1.2.7 | QQR11901_1 | -
D-Fructose 1-phosphate D-glyceraldehyde-3-phosphate-lyase | D-fructose-1-phosphate <-> Glycerone-phosphate + D-Glyceraldehyde | cytosol | 4.1.2.13, 4.1.2.7 | QQR11901_1 | -
beta-D-fructose-1,6-bisphosphate D-glyceraldehyde-3-phosphate-lyase (glycerone-phosphate-forming) | 1,6-di-O-phosphonato-beta-D-fructofuranose <-> Glycerone-phosphate + Glyceraldehyde3-phosphate | cytosol | 4.1.2.13, 4.1.2.7 | QQR11901_1 | -
D-Glyceraldehyde-3-phosphate:NAD+ oxidoreductase(phosphorylating) | Phosphate + NAD + Glyceraldehyde3-phosphate <-> H+ + NADH + 1,3-Bisphospho-D-glycerate | cytosol | 1.2.1.12 | QQR12153_1 or QQR12480_1 | -
ATP:3-phospho-D-glycerate 1-phosphotransferase | ATP + 3-Phosphoglycerate <-> ADP + 1,3-Bisphospho-D-glycerate | cytosol | 2.7.2.3 | QQR12479_1 | -
CTP:D-fructose-6-phosphate 1-phosphotransferase | CTP + D-fructose-6-phosphate -> H+ + CDP + D-fructose-1,6-bisphosphate | cytosol | 2.7.1.11 | QQR11744_1 | -
CTP:pyruvate 2-O-phosphotransferase | H+ + Phosphoenolpyruvate + CDP -> Pyruvate + CTP | cytosol | 2.7.1.40 | QQR11745_1 | -
CTP:Sedoheptulose 7-phosphate 1-phosphotransferase | CTP + Sedoheptulose7-phosphate -> H+ + CDP + Sedoheptulose 1,7-bisphosphate | cytosol | 2.7.1.11 | QQR11744_1 | -
CTP:D-Tagatose 6-phosphate 1-phosphotransferase | CTP + D-Tagatose 6-phosphate -> H+ + CDP + D-Tagatose 1,6-biphosphate | cytosol | 2.7.1.11 | QQR11744_1 | -
CTP:D-fructose-6-phosphate 1-phosphotransferase | CTP + 6-O-phosphonato-beta-D-fructofuranose -> H+ + CDP + 1,6-di-O-phosphonato-beta-D-fructofuranose | cytosol | 2.7.1.11 | QQR11744_1 | -
UTP:D-fructose-6-phosphate 1-phosphotransferase | UTP + D-fructose-6-phosphate -> H+ + UDP + D-fructose-1,6-bisphosphate | cytosol | 2.7.1.11 | QQR11744_1 | -
ITP:D-fructose-6-phosphate 1-phosphotransferase | ITP + D-fructose-6-phosphate -> H+ + IDP + D-fructose-1,6-bisphosphate | cytosol | 2.7.1.11 | QQR11744_1 | -
ITP:pyruvate 2-O-phosphotransferase | H+ + Phosphoenolpyruvate + IDP -> Pyruvate + ITP | cytosol | 2.7.1.40 | QQR11745_1 | -
ITP:Sedoheptulose 7-phosphate 1-phosphotransferase | ITP + Sedoheptulose7-phosphate -> H+ + IDP + Sedoheptulose 1,7-bisphosphate | cytosol | 2.7.1.11 | QQR11744_1 | -
ITP:D-Tagatose 6-phosphate 1-phosphotransferase | ITP + D-Tagatose 6-phosphate -> H+ + IDP + D-Tagatose 1,6-biphosphate | cytosol | 2.7.1.11 | QQR11744_1 | -
ITP:D-fructose-6-phosphate 1-phosphotransferase | ITP + 6-O-phosphonato-beta-D-fructofuranose -> H+ + IDP + 1,6-di-O-phosphonato-beta-D-fructofuranose | cytosol | 2.7.1.11 | QQR11744_1 | -
beta-D-Glucose 6-phosphate ketol-isomerase | beta-D-Glucose 6-phosphate <-> D-fructose-6-phosphate | cytosol | 5.3.1.9 | QQR12115_1 | -
alpha-D-Glucose 6-phosphate ketol-isomerase | D-glucose-6-phosphate <-> beta-D-Glucose 6-phosphate | cytosol | 5.3.1.9 | QQR12115_1 | -
2-phospho-D-glycerate hydro-lyase (phosphoenolpyruvate-forming) | 2-Phospho-D-glycerate <-> H2O + Phosphoenolpyruvate | cytosol | 4.2.1.11 | QQR12477_1 | -
ATP:pyruvate 2-O-phosphotransferase | H+ + ADP + Phosphoenolpyruvate -> Pyruvate + ATP | cytosol | 2.7.1.40 | QQR11745_1 | -
GTP:pyruvate 2-O-phosphotransferase | H+ + Phosphoenolpyruvate + GDP -> Pyruvate + GTP | cytosol | 2.7.1.40 | QQR11745_1 | -
UTP:pyruvate 2-O-phosphotransferase | H+ + UDP + Phosphoenolpyruvate -> Pyruvate + UTP | cytosol | 2.7.1.40 | QQR11745_1 | -
UTP:Sedoheptulose 7-phosphate 1-phosphotransferase | UTP + Sedoheptulose7-phosphate -> H+ + UDP + Sedoheptulose 1,7-bisphosphate | cytosol | 2.7.1.11 | QQR11744_1 | -
UTP:D-Tagatose 6-phosphate 1-phosphotransferase | UTP + D-Tagatose 6-phosphate -> H+ + UDP + D-Tagatose 1,6-biphosphate | cytosol | 2.7.1.11 | QQR11744_1 | -
UTP:D-fructose-6-phosphate 1-phosphotransferase | UTP + 6-O-phosphonato-beta-D-fructofuranose -> H+ + UDP + 1,6-di-O-phosphonato-beta-D-fructofuranose | cytosol | 2.7.1.11 | QQR11744_1 | -
dATP:pyruvate 2-O-phosphotransferase | H+ + Phosphoenolpyruvate + dADP -> Pyruvate + dATP | cytosol | 2.7.1.40 | QQR11745_1 | -
dGTP:pyruvate 2-O-phosphotransferase | H+ + Phosphoenolpyruvate + dGDP -> Pyruvate + dGTP | cytosol | 2.7.1.40 | QQR11745_1 | -
NTP:pyruvate O2-phosphotransferase | H+ + Phosphoenolpyruvate + NDP -> Pyruvate + NTP | cytosol | 2.7.1.40 | QQR11745_1 | -
2,3-bisphospho-D-glycerate 2-phosphohydrolase | H2O + DPG -> Phosphate + 2 H+ + 3-Phosphoglycerate | cytosol | 5.4.2.11, 3.1.3.13 | QQR11028_1 | -
2-Phospho-D-glycerate 2,3-phosphomutase | 2-Phospho-D-glycerate <-> 3-Phosphoglycerate | cytosol | 5.4.2.11, 3.1.3.13 | QQR11028_1 | -
ATP:beta-D-glucose 6-phosphotransferase | beta-D-Glucose + ATP -> H+ + ADP + beta-D-Glucose 6-phosphate | cytosol | 2.7.1.1, 2.7.1.2 | QQR11134_1 | -
ATP:Sedoheptulose 7-phosphate 1-phosphotransferase | ATP + Sedoheptulose7-phosphate -> H+ + ADP + Sedoheptulose 1,7-bisphosphate | cytosol | 2.7.1.11 | QQR11744_1 | -
ATP:D-tagatose-6-phosphate 1-phosphotransferase | ATP + D-Tagatose 6-phosphate -> H+ + ADP + D-Tagatose 1,6-biphosphate | cytosol | 2.7.1.11 | QQR11396_1 or QQR11467_1 or QQR11744_1 or QQR12408_1 | -
3-Phospho-D-erythronate hydro-lyase | 3-Phospho-D-erythronate <-> H2O + Phosphoenol-4-deoxy-3-tetrulosonate | cytosol | 4.2.1.11 | QQR12477_1 | -
ATP:alpha-D-glucose 6-phosphotransferase | ATP + ALPHA-D-GLUCOSE -> H+ + ADP + 6-O-phosphonato-alpha-D-glucopyranose | cytosol | 2.7.1.1, 2.7.1.2 | QQR11134_1 | -
alpha-D-Glucose 6-phosphate ketol-isomerase | 6-O-phosphonato-alpha-D-glucopyranose <-> 6-O-phosphonato-beta-D-fructofuranose | cytosol | 5.3.1.9 | QQR12115_1 | -
ATP:D-fructose-6-phosphate 1-phosphotransferase | ATP + 6-O-phosphonato-beta-D-fructofuranose -> H+ + ADP + 1,6-di-O-phosphonato-beta-D-fructofuranose | cytosol | 2.7.1.11 | QQR11744_1 | -

Subsystem: glycolysis III (from glucose)